4_Group3_ENRICHMENT (AuReMe/MeneVal): superpathway of pentose and pentitol degradation
Organism: an organism or community that the file does not name
3 reactions and 2 genes.
The model file names no subsystems; reactions are grouped by the subsystem or pathway that their identifiers have in BiGG, VMH, KEGG or MetaCyc, so a group may be only a fragment of its pathway.

- D-arabinofuranose <-> D-Arabinose in the cytosol. RXN-14807, no gene assigned.
- L-arabinitol + NADP+ <-> NADPH + L-Arabinose + H+ in the cytosol. L-Arabitol:NADP+ 1-oxidoreductase, encoded by c0244.
- D-xylose <-> D-xylulose in the cytosol. Xylose isomerase, encoded by c4385.